Fatty acid synthesis in an organism or community that the file does not name
Subsystem of SRR9275076.asm1 (Gibbons-Lab/2021_microbiome_course_data), a genome-scale metabolic model of an organism or community that the file does not name. It holds 4 reactions and 1 gene.
The model file names no subsystems; reactions are grouped by the subsystem or pathway that their identifiers have in BiGG, VMH, KEGG or MetaCyc, so a group may be only a fragment of its pathway.

1. Fatty acid biosynthesis (n-C14:1)
   Dodecanoyl-ACP (n-C12:0ACP) + 2 H+ + Malonyl-[acyl-carrier protein] + NADPH → Acyl carrier protein + CO2 + H2O + NADP+ + Cis-tetradec-7-enoyl-[acyl-carrier protein] (n-C14:1)  (cytosol)

2. B-ketoacyl synthetase (octadecanoate), EC 2.3.1.41
   Acetyl-CoA + 23 H+ + 8 Malonyl CoA + 16 NADPH → 8 CO2 + 9 CoA + 7 H2O + 16 NADP+ + Octadecanoate (n-C18:0)  (cytosol)
   Genes: k141_25_213

3. B-ketoacyl synthetase (n-C18:1)
   Acetyl-CoA + 22 H+ + 8 Malonyl CoA + 15 NADPH → 8 CO2 + 9 CoA + 7 H2O + 15 NADP+ + Octadecenoate (n-C18:1)  (cytosol)
   Genes: k141_25_213

4. B-ketoacyl synthetase (n-C16:1)
   Acetyl-CoA + 19 H+ + 7 Malonyl CoA + 13 NADPH → 7 CO2 + 8 CoA + 6 H2O + Hexadecenoate (n-C16:1) + 13 NADP+  (cytosol)
   Genes: k141_25_213